Pathway: Nitrogen metabolism - Thermotoga sp. 2812B
KEGG pathway thq00910
Organism: Thermotoga sp. 2812B (Prokaryotes > Bacteria > Thermotogota > Thermotoga)
Projected from a reference pathway through KEGG orthologs, so not all of it need apply to this organism.
Class: Metabolism > Energy metabolism

Reactions
  Ammonia => L-Glutamine. ATP + L-Glutamate + Ammonia <=> ADP + Orthophosphate + L-Glutamine (R00253, EC 6.3.1.2). Catalysed by glutamine synthetase: T2812B_09205.
  L-Glutamate <=> Ammonia. L-Glutamate + NAD+ + H2O <=> 2-Oxoglutarate + Ammonia + NADH + H+ (R00243, EC 1.4.1.3). Catalysed by glutamate dehydrogenase (NAD(P)+): T2812B_08960.
  L-Glutamate <=> Ammonia. L-Glutamate + NADP+ + H2O <=> 2-Oxoglutarate + Ammonia + NADPH + H+ (R00248, EC 1.4.1.13, 1.4.1.3). Catalysed by glutamate dehydrogenase (NAD(P)+): T2812B_08960; glutamate synthase (NADPH) small chain: T2812B_06540, T2812B_07945.
  L-Glutamine => L-Glutamate. 2 L-Glutamate + NADP+ <=> L-Glutamine + 2-Oxoglutarate + NADPH + H+ (R00114, EC 1.4.1.13). Catalysed by glutamate synthase (NADPH) small chain: T2812B_06540, T2812B_07945.
  Hydroxylamine => Ammonia. Ammonia + NAD+ + H2O <=> Hydroxylamine + NADH + H+ (R00143, EC 1.7.99.1). Catalysed by hydroxylamine reductase: T2812B_08135.
